# Valine, leucine and isoleucine degradation - Clostridium botulinum F 230613
KEGG pathway cbm00280
Organism: Clostridium botulinum F 230613 (Prokaryotes > Bacteria > Clostridia > Clostridium)
Projected from a reference pathway through KEGG orthologs, so not all of it need apply to this organism.
Class: Metabolism > Amino acid metabolism

Reactions:
  L-Leucine <=> 4-Methyl-2-oxopentanoate. L-Leucine + 2-Oxoglutarate <=> 4-Methyl-2-oxopentanoate + L-Glutamate (R01090, EC 2.6.1.42). Catalysed by branched-chain amino acid aminotransferase: CBF_2798.
  Enzyme N6-(dihydrolipoyl)lysine => Enzyme N6-(lipoyl)lysine. Enzyme N6-(dihydrolipoyl)lysine + NAD+ <=> Enzyme N6-(lipoyl)lysine + NADH + H+ (R07618, EC 1.8.1.4). Catalysed by dihydrolipoyl dehydrogenase: lpdA (CBF_0736), acoL (CBF_1693).
  (S)-2-Methylbutanoyl-CoA => 2-Methylbut-2-enoyl-CoA. (S)-2-Methylbutanoyl-CoA + Acceptor <=> 2-Methylbut-2-enoyl-CoA + Reduced acceptor (R03172, EC 1.3.8.1). Catalysed by butyryl-CoA dehydrogenase: bcd (CBF_3330).
  Acetyl-CoA <=> Acetoacetyl-CoA. 2 Acetyl-CoA <=> CoA + Acetoacetyl-CoA (R00238, EC 2.3.1.9). Catalysed by acetyl-CoA C-acetyltransferase: CBF_3331.
  2-Methylpropanoyl-CoA => 2-Methylprop-2-enoyl-CoA. 2-Methylpropanoyl-CoA + Acceptor <=> 2-Methylprop-2-enoyl-CoA + Reduced acceptor (R02661, EC 1.3.8.1). Catalysed by butyryl-CoA dehydrogenase: bcd.
  (S)-Methylmalonate semialdehyde => Methylmalonate. (S)-Methylmalonate semialdehyde + NAD+ + H2O <=> Methylmalonate + NADH + H+ (R03869, EC 1.2.1.3). Catalysed by aldehyde dehydrogenase (NAD+): CBF_1160.
  L-Valine <=> 3-Methyl-2-oxobutanoic acid. L-Valine + 2-Oxoglutarate <=> 3-Methyl-2-oxobutanoic acid + L-Glutamate (R01214, EC 2.6.1.42). Catalysed by branched-chain amino acid aminotransferase: CBF_2798.
  L-Isoleucine <=> (S)-3-Methyl-2-oxopentanoic acid. L-Isoleucine + 2-Oxoglutarate <=> (S)-3-Methyl-2-oxopentanoic acid + L-Glutamate (R02199, EC 2.6.1.42). Catalysed by branched-chain amino acid aminotransferase: CBF_2798.
